Cysteine Metabolism in an organism or community that the file does not name
Subsystem of NP_bin_17_pep (JianfengLiu1/Biohydrogen_GEMs_iMeta), a genome-scale metabolic model of an organism or community that the file does not name. It holds 6 reactions and 7 genes.
The model file names no subsystems; reactions are grouped by the subsystem or pathway that their identifiers have in BiGG, VMH, KEGG or MetaCyc, so a group may be only a fragment of its pathway.

- Cys Gly + H2O -> L-Cysteine + Glycine in the cytosol. Alanyl aminopeptidase (cys-gly) (EC 3.4.11.1, 3.4.11.2, 3.4.11.23, 3.4.13.-, 3.4.13.18), encoded by NP_bin_17_GM000375 or NP_bin_17_GM001105 or NP_bin_17_GM001311. Rhea 28783, 28784; KEGG R00899; MetaNetX MNXR95828.
- L-Cysteine + H2O -> Hydrogen sulfide + Ammonium + Pyruvate in the cytosol. Cysteine Desulfhydrase (EC 4.4.1.1, 4.4.1.28, 4.4.1.8), encoded by NP_bin_17_GM000142. Rhea 24931, 24932; KEGG R00782; MetaNetX MNXR96994.
- O-Acetyl-L-serine + Hydrogen sulfide -> Acetate + L-Cysteine + H+ in the cytosol. Cysteine synthase (EC 2.5.1.47, 2.5.1.65), encoded by NP_bin_17_GM000141. Rhea 14829, 14830; KEGG R00897; MetaNetX MNXR97007.
- Acetyl-CoA + L-Serine <-> O-Acetyl-L-serine + CoA in the cytosol. Serine O-acetyltransferase (EC 2.3.1.30), encoded by NP_bin_17_GM001552. Rhea 24560, 24561; KEGG R00586; MetaNetX MNXR104275.
- O-Acetyl-L-serine + Thiosulfate -> Acetate + S-Sulfo-L-cysteine in the cytosol. O-acetyl-L-serine sulfhydrylase (EC 2.5.1.47), encoded by NP_bin_17_GM000143. Rhea 30891, 30892; KEGG R03132; MetaNetX MNXR95415.
- 2 Reduced glutathione + S-Sulfo-L-cysteine -> L-Cysteine + Oxidized glutathione + H+ + Sulfite in the cytosol. S-sulfo-L-cysteine sulfite lyase, no gene assigned. MetaNetX MNXR104299.